Vitamin E metabolism in Homo sapiens
Subsystem of blankName (QuantitativeBiology/ai-hackathon-humangem), a genome-scale metabolic model of Homo sapiens. It holds 51 reactions and 55 genes.

reaction | equation | compartment | EC | gene rule | PMID
MAR06423 | alpha-tocotrienol + monodehydroascorbate <=> alpha-tocotrienoxyl radical + ascorbate | cytosol | - | - | 11160563
MAR06426 | alpha-tocotrienol + H+ + NADPH + O2 => 13-hydroxy-alpha-tocotrienol + H2O + NADP+ | cytosol | 1.14.13.30 | CYP4F11 or CYP4F22 or CYP4F2 or CYP4F8 or CYP4F3 | 11997390, 10191290, 12368403, 11997390, 10191290, 12368403
MAR06428 | 13-hydroxy-alpha-tocotrienol + H+ + 2 NADPH + 2 O2 => 13-carboxy-alpha-tocotrienol + 3 H2O + 2 NADP+ | cytosol | 1.14.13.30 | CYP4F11 or CYP4F22 or CYP4F2 or CYP4F8 or CYP4F3 | 10191290, 11997390, 12368403, 11997390, 12368403, 10191290
MAR06427 | alpha-tocotrienol + H+ + NADPH + O2 => 13-hydroxy-alpha-tocotrienol + H2O + NADP+ | endoplasmic reticulum | 1.14.13.30 | CYP4F11 or CYP4F22 or CYP4F2 or CYP4F8 or CYP4F3 | 11997390, 10191290, 12368403, 11997390, 10191290, 12368403
MAR06429 | 13-hydroxy-alpha-tocotrienol + H+ + 2 NADPH + 2 O2 => 13-carboxy-alpha-tocotrienol + 3 H2O + 2 NADP+ | endoplasmic reticulum | 1.14.13.30 | CYP4F11 or CYP4F22 or CYP4F2 or CYP4F8 or CYP4F3 | 10191290, 11997390, 12368403, 11997390, 12368403, 10191290
MAR06432 | 13-carboxy-alpha-tocotrienol + ATP + CoA + 2 H2O + NAD+ => 11-carboxy-alpha-tocotrienol + AMP + 2 H+ + NADH + PPi + propanoyl-CoA | mitochondria | 1.1.1.35, 1.3.3.6, 2.3.1.154, 2.3.1.16, 3.1.2.2, 4.2.1.17, 5.1.99.4, 6.2.1.- | ACAA1 or HSD17B10 or HADHA or ACOX3 or ACOT7 or ACOT8 or ACOT2 or ECHS1 or SLC27A1 or HSD17B4 or BAAT or HADHB or HADH or SLC27A2 or SLC27A3 or AASDH or ACOX1 or ACSF2 or SLC27A4 or ACAA2 or ACSF3 or ACOT4 or ACOT1 or AMACR | -
MAR06433 | 11-carboxy-alpha-tocotrienol + ATP + CoA + 2 H2O + NAD+ + O2 => 9-carboxy-alpha-tocotrienol + acetyl-CoA + AMP + 2 H+ + H2O2 + NADH + PPi | mitochondria | 1.1.1.35, 1.3.1.34, 1.3.3.6, 2.3.1.16, 3.1.2.2, 3.1.2.27, 4.2.1.17, 5.1.99.4, 5.3.3.8, 6.2.1.- | ACAA1 or HSD17B10 or HADHA or ACOX3 or ACOT7 or ACOT8 or DECR1 or ACOT2 or ECHS1 or SLC27A1 or HSD17B4 or BAAT or HADHB or HADH or SLC27A2 or SLC27A3 or AASDH or ACOX1 or ACSF2 or SLC27A4 or ACAA2 or ECI1 or ACSF3 or ACOT4 or ACOT1 or ECI2 or AMACR or DECR2 | -
MAR06434 | 9-carboxy-alpha-tocotrienol + ATP + CoA + 2 H2O + NAD+ => 7-carboxy-alpha-tocotrienol + AMP + 2 H+ + NADH + PPi + propanoyl-CoA | mitochondria | - | - | -
MAR06435 | 7-carboxy-alpha-tocotrienol + ATP + CoA + 2 H2O + O2 => 5-carboxy-alpha-chromanol + acetyl-CoA + AMP + H+ + H2O2 + PPi | mitochondria | 1.1.1.35, 1.3.1.34, 1.3.3.6, 2.3.1.16, 3.1.2.2, 3.1.2.27, 4.2.1.17, 5.1.99.4, 5.3.3.8, 6.2.1.- | ACAA1 or HSD17B10 or HADHA or ACOX3 or ACOT7 or ACOT8 or DECR1 or ACOT2 or ECHS1 or SLC27A1 or HSD17B4 or BAAT or HADHB or HADH or SLC27A2 or SLC27A3 or AASDH or ACOX1 or ACSF2 or SLC27A4 or ACAA2 or ECI1 or ACSF3 or ACOT4 or ACOT1 or ECI2 or AMACR or DECR2 | -
MAR06436 | 5-carboxy-alpha-chromanol + ATP + CoA + 2 H2O + NAD+ + O2 => 3-carboxy-alpha-chromanol + AMP + 2 H+ + H2O2 + NADH + PPi + propanoyl-CoA | mitochondria | 1.1.1.35, 1.3.3.6, 2.3.1.154, 2.3.1.16, 3.1.2.2, 4.2.1.17, 5.1.99.4, 6.2.1.- | ACAA1 or HSD17B10 or HADHA or ACOX3 or ACOT7 or ACOT8 or ACOT2 or ECHS1 or SLC27A1 or HSD17B4 or BAAT or HADHB or HADH or SLC27A2 or SLC27A3 or AASDH or ACOX1 or ACSF2 or SLC27A4 or ACAA2 or ACSF3 or ACOT4 or ACOT1 or AMACR | -
MAR06441 | gamma-tocotrienol + H+ + NADPH + O2 => 13-hydroxy-gamma-tocotrienol + H2O + NADP+ | cytosol | 1.14.13.30 | CYP4F11 or CYP4F22 or CYP4F2 or CYP4F8 or CYP4F3 | 11997390, 10191290, 12368403, 11997390, 10191290, 12368403
MAR06443 | 13-hydroxy-gamma-tocotrienol + H+ + 2 NADPH + 2 O2 => 13-carboxy-gamma-tocotrienol + 3 H2O + 2 NADP+ | cytosol | 1.14.13.30 | CYP4F11 or CYP4F22 or CYP4F2 or CYP4F8 or CYP4F3 | 11997390, 10191290, 12368403, 11997390, 10191290, 12368403
MAR06442 | gamma-tocotrienol + H+ + NADPH + O2 => 13-hydroxy-gamma-tocotrienol + H2O + NADP+ | endoplasmic reticulum | 1.14.13.30 | CYP4F11 or CYP4F22 or CYP4F2 or CYP4F8 or CYP4F3 | 11997390, 10191290, 12368403, 11997390, 10191290, 12368403
MAR06444 | 13-hydroxy-gamma-tocotrienol + H+ + 2 NADPH + 2 O2 => 13-carboxy-gamma-tocotrienol + 3 H2O + 2 NADP+ | endoplasmic reticulum | 1.14.13.30 | CYP4F11 or CYP4F22 or CYP4F2 or CYP4F8 or CYP4F3 | 11997390, 10191290, 12368403, 11997390, 10191290, 12368403
MAR06447 | 13-carboxy-gamma-tocotrienol + ATP + CoA + 2 H2O + NAD+ => 11-carboxy-gamma-tocotrienol + AMP + 2 H+ + NADH + PPi + propanoyl-CoA | mitochondria | - | - | -
MAR06448 | 11-carboxy-gamma-tocotrienol + ATP + CoA + 2 H2O + NAD+ + O2 => 9-carboxy-gamma-tocotrienol + acetyl-CoA + AMP + 2 H+ + H2O2 + NADH + PPi | mitochondria | 1.1.1.35, 1.3.1.34, 1.3.3.6, 2.3.1.16, 3.1.2.2, 3.1.2.27, 4.2.1.17, 5.1.99.4, 5.3.3.8, 6.2.1.- | ACAA1 or HSD17B10 or HADHA or ACOX3 or ACOT7 or ACOT8 or DECR1 or ACOT2 or ECHS1 or SLC27A1 or HSD17B4 or BAAT or HADHB or HADH or SLC27A2 or SLC27A3 or AASDH or ACOX1 or ACSF2 or SLC27A4 or ACAA2 or ECI1 or ACSF3 or ACOT4 or ACOT1 or ECI2 or AMACR or DECR2 | -
MAR06450 | 9-carboxy-gamma-tocotrienol + ATP + CoA + 2 H2O + NAD+ => 7-carboxy-gamma-tocotrienol + AMP + 2 H+ + NADH + PPi + propanoyl-CoA | mitochondria | 1.1.1.35, 1.3.3.6, 2.3.1.154, 2.3.1.16, 3.1.2.2, 4.2.1.17, 5.1.99.4, 6.2.1.- | ACAA1 or HSD17B10 or HADHA or ACOX3 or ACOT7 or ACOT8 or ACOT2 or ECHS1 or SLC27A1 or HSD17B4 or BAAT or HADHB or HADH or SLC27A2 or SLC27A3 or AASDH or ACOX1 or ACSF2 or SLC27A4 or ACAA2 or ACSF3 or ACOT4 or ACOT1 or AMACR | -
MAR06451 | 7-carboxy-gamma-tocotrienol + ATP + CoA + 2 H2O + O2 => 5-carboxy-gamma-chromanol + acetyl-CoA + AMP + H+ + H2O2 + PPi | mitochondria | 1.1.1.35, 1.3.1.34, 1.3.3.6, 2.3.1.16, 3.1.2.2, 3.1.2.27, 4.2.1.17, 5.1.99.4, 5.3.3.8, 6.2.1.- | ACAA1 or HSD17B10 or HADHA or ACOX3 or ACOT7 or ACOT8 or DECR1 or ACOT2 or ECHS1 or SLC27A1 or HSD17B4 or BAAT or HADHB or HADH or SLC27A2 or SLC27A3 or AASDH or ACOX1 or ACSF2 or SLC27A4 or ACAA2 or ECI1 or ACSF3 or ACOT4 or ACOT1 or ECI2 or AMACR or DECR2 | -
MAR06453 | 5-carboxy-gamma-chromanol + ATP + CoA + 2 H2O + NAD+ + O2 => AMP + gamma-carboxyethyl-hydroxychroman + 2 H+ + H2O2 + NADH + PPi + propanoyl-CoA | mitochondria | 1.1.1.35, 1.3.3.6, 2.3.1.154, 2.3.1.16, 3.1.2.2, 4.2.1.17, 5.1.99.4, 6.2.1.- | ACAA1 or HSD17B10 or HADHA or ACOX3 or ACOT7 or ACOT8 or ACOT2 or ECHS1 or SLC27A1 or HSD17B4 or BAAT or HADHB or HADH or SLC27A2 or SLC27A3 or AASDH or ACOX1 or ACSF2 or SLC27A4 or ACAA2 or ACSF3 or ACOT4 or ACOT1 or AMACR | -
MAR06459 | 5-nitro-gamma-tocopherol <=> gamma-tocopheroxyl-radical + nitrite | cytosol | - | - | 11890747, 9789014
MAR06456 | gamma-tocopheroxyl-radical + H+ <=> gamma-tocopherol | cytosol | - | - | 9789014
MAR06460 | 5-nitro-gamma-tocopherol + H2O <=> gamma-tocopherol + H+ + peroxynitrite | cytosol | - | - | 11890747
MAR06464 | gamma-tocopherol + H+ + NADPH + O2 => 13-hydroxy-gamma-tocopherol + H2O + NADP+ | cytosol | 1.14.13.30 | CYP4F11 or CYP4F22 or CYP4F2 or CYP4F8 or CYP4F3 | 11997390
MAR06466 | 13-hydroxy-gamma-tocopherol + H+ + 2 NADPH + 2 O2 => 13-carboxy-gamma-tocopherol + 3 H2O + 2 NADP+ | cytosol | 1.14.13.30 | CYP4F11 or CYP4F22 or CYP4F2 or CYP4F8 or CYP4F3 | 11997390
MAR06457 | 8alpha-hydroxy-gamma-tocopherone <=> gamma-tocopheroxyl-radical + hydroxide | cytosol | - | - | 10385606, 9789014, 11722951
MAR04007 | gamma-tocopheroxyl-radical + H2O <=> 8alpha-hydroxy-gamma-tocopherone + H+ | cytosol | 1.3.3.6 | - | 10385606, 11722951, 9789014
MAR06458 | 8alpha-hydroxy-gamma-tocopherone <=> gamma-tocopheryl-quinone | cytosol | - | - | 9789014, 11722951
MAR06461 | nitrosoperoxycarbonate => CO2 + peroxynitrite | cytosol | - | - | 9425126
MAR06465 | gamma-tocopherol + H+ + NADPH + O2 => 13-hydroxy-gamma-tocopherol + H2O + NADP+ | endoplasmic reticulum | 1.14.13.30 | CYP4F11 or CYP4F22 or CYP4F2 or CYP4F8 or CYP4F3 | 11997390
MAR06467 | 13-hydroxy-gamma-tocopherol + H+ + 2 NADPH + 2 O2 => 13-carboxy-gamma-tocopherol + 3 H2O + 2 NADP+ | endoplasmic reticulum | 1.14.13.30 | CYP4F11 or CYP4F22 or CYP4F2 or CYP4F8 or CYP4F3 | 11997390
MAR06470 | 13-carboxy-gamma-tocopherol + ATP + CoA + 2 H2O + NAD+ + O2 => 11-carboxy-gamma-chromanol + AMP + 2 H+ + H2O2 + NADH + PPi + propanoyl-CoA | mitochondria | - | - | -
MAR06471 | 11-carboxy-gamma-chromanol + ATP + CoA + 2 H2O + NAD+ + O2 => 9-carboxy-gamma-chromanol + acetyl-CoA + AMP + 2 H+ + H2O2 + NADH + PPi | mitochondria | 1.1.1.35, 1.3.3.6, 2.3.1.154, 2.3.1.16, 3.1.2.2, 4.2.1.17, 5.1.99.4, 6.2.1.- | ACAA1 or HSD17B10 or HADHA or ACOX3 or ACOT7 or ACOT8 or ACOT2 or ECHS1 or SLC27A1 or HSD17B4 or BAAT or HADHB or HADH or SLC27A2 or SLC27A3 or AASDH or ACOX1 or ACSF2 or SLC27A4 or ACAA2 or ACSF3 or ACOT4 or ACOT1 or AMACR | -
MAR06472 | 9-carboxy-gamma-chromanol + ATP + CoA + 2 H2O + NAD+ + O2 => 7-carboxy-gamma-chromanol + AMP + 2 H+ + H2O2 + NADH + PPi + propanoyl-CoA | mitochondria | 1.1.1.35, 1.3.3.6, 2.3.1.154, 2.3.1.16, 3.1.2.2, 4.2.1.17, 5.1.99.4, 6.2.1.- | ACAA1 or HSD17B10 or HADHA or ACOX3 or ACOT7 or ACOT8 or ACOT2 or ECHS1 or SLC27A1 or HSD17B4 or BAAT or HADHB or HADH or SLC27A2 or SLC27A3 or AASDH or ACOX1 or ACSF2 or SLC27A4 or ACAA2 or ACSF3 or ACOT4 or ACOT1 or AMACR | -
MAR06473 | 7-carboxy-gamma-chromanol + ATP + CoA + 2 H2O + NAD+ + O2 => 5-carboxy-gamma-chromanol + acetyl-CoA + AMP + 2 H+ + H2O2 + NADH + PPi | mitochondria | 1.1.1.35, 1.3.3.6, 2.3.1.154, 2.3.1.16, 3.1.2.2, 4.2.1.17, 5.1.99.4, 6.2.1.- | ACAA1 or HSD17B10 or HADHA or ACOX3 or ACOT7 or ACOT8 or ACOT2 or ECHS1 or SLC27A1 or HSD17B4 or BAAT or HADHB or HADH or SLC27A2 or SLC27A3 or AASDH or ACOX1 or ACSF2 or SLC27A4 or ACAA2 or ACSF3 or ACOT4 or ACOT1 or AMACR | -
MAR06476 | alpha-tocopherol + H+ + NADPH + O2 => 13-hydroxy-alpha-tocopherol + H2O + NADP+ | cytosol | 1.14.13.30 | CYP4F11 or CYP4F22 or CYP4F2 or CYP4F8 or CYP4F3 | 11997390
MAR06478 | 13-hydroxy-alpha-tocopherol + H+ + 2 NADPH + 2 O2 => 13-carboxy-alpha-tocopherol + 3 H2O + 2 NADP+ | cytosol | 1.14.13.30 | CYP4F11 or CYP4F22 or CYP4F2 or CYP4F8 or CYP4F3 | 11997390
MAR06500 | alpha-tocopheryl hydroquinone [cytosol] + ubiquinone [mitochondria] <=> alpha-tocopheryl quinone [cytosol] + ubiquinol [mitochondria] | several | - | - | 9223282, 9223282
MAR06501 | 8alpha-hydroxytocopherone <=> alpha-tocopheryl quinone | cytosol | - | - | 10385606, 10385606
MAR03047 | alpha-tocopheryl hydroquinone + ubiquinone <=> alpha-tocopheryl quinone + ubiquinol | cytosol | 1.14.99.10 | - | 9223282
MAR06477 | alpha-tocopherol + H+ + NADPH + O2 => 13-hydroxy-alpha-tocopherol + H2O + NADP+ | endoplasmic reticulum | 1.14.13.30 | CYP4F11 or CYP4F22 or CYP4F2 or CYP4F8 or CYP4F3 | 11997390
MAR06479 | 13-hydroxy-alpha-tocopherol + H+ + 2 NADPH + 2 O2 => 13-carboxy-alpha-tocopherol + 3 H2O + 2 NADP+ | endoplasmic reticulum | 1.14.13.30 | CYP4F11 or CYP4F22 or CYP4F2 or CYP4F8 or CYP4F3 | 11997390
MAR06482 | 13-carboxy-alpha-tocopherol + ATP + CoA + 2 H2O + NAD+ + O2 => 11-carboxy-alpha-chromanol + AMP + 2 H+ + H2O2 + NADH + PPi + propanoyl-CoA | mitochondria | - | - | -
MAR06484 | 11-carboxy-alpha-chromanol + ATP + CoA + 2 H2O + NAD+ + O2 => 9-carboxy-alpha-chromanol + acetyl-CoA + AMP + 2 H+ + H2O2 + NADH + PPi | mitochondria | 1.1.1.35, 1.3.3.6, 2.3.1.154, 2.3.1.16, 3.1.2.2, 4.2.1.17, 5.1.99.4, 6.2.1.- | ACAA1 or HSD17B10 or HADHA or ACOX3 or ACOT7 or ACOT8 or ACOT2 or ECHS1 or SLC27A1 or HSD17B4 or BAAT or HADHB or HADH or SLC27A2 or SLC27A3 or AASDH or ACOX1 or ACSF2 or SLC27A4 or ACAA2 or ACSF3 or ACOT4 or ACOT1 or AMACR | -
MAR06486 | 9-carboxy-alpha-chromanol + ATP + CoA + 2 H2O + NAD+ + O2 => 7-carboxy-alpha-chromanol + AMP + 2 H+ + H2O2 + NADH + PPi + propanoyl-CoA | mitochondria | 1.1.1.35, 1.3.3.6, 2.3.1.154, 2.3.1.16, 3.1.2.2, 4.2.1.17, 5.1.99.4, 6.2.1.- | ACAA1 or HSD17B10 or HADHA or ACOX3 or ACOT7 or ACOT8 or ACOT2 or ECHS1 or SLC27A1 or HSD17B4 or BAAT or HADHB or HADH or SLC27A2 or SLC27A3 or AASDH or ACOX1 or ACSF2 or SLC27A4 or ACAA2 or ACSF3 or ACOT4 or ACOT1 or AMACR | -
MAR06488 | 7-carboxy-alpha-chromanol + ATP + CoA + 2 H2O + NAD+ + O2 => 5-carboxy-alpha-chromanol + acetyl-CoA + AMP + 2 H+ + H2O2 + NADH + PPi | mitochondria | - | - | -
MAR03049 | H2O + 7,8-Epoxy-8Alpha-Hydroperoxytocopherone <=> H2O2 + 5,6-Epoxy-Alpha-Tocopheryl Quinone | cytosol | 1.14.14.1 | - | 10385606
MAR03050 | H2O + 4Alpha,5-Epoxy-8Alpha-Hydroperoxytocopherone <=> H2O2 + 2,3-Epoxy-Alpha-Tocopheryl Quinone | cytosol | - | - | 10385606
MAR06490 | gamma-carboxyethyl-hydroxychroman + UDP-glucuronate => gamma-CEHC-glucuronide + UDP | cytosol | 2.4.1.17 | UGT2B10 or UGT2A3 or UGT2B28 or UGT3A1 or UGT2B4 or UGT1A6 or UGT3A2 or UGT2B7 or UGT2A1 or UGT2B15 or UGT2B17 or UGT2B11 or UGT1A5 or UGT1A9 or UGT1A1 or UGT1A8 or UGT1A10 or UGT1A3 or UGT1A7 or UGT1A4 | 10191290
MAR06492 | gamma-CEHC-glucuronide + H2O <=> gamma-carboxyethyl-hydroxychroman + glucuronate + H+ | cytosol | 3.2.1.31 | KL or GUSB | 10191290, 10191290
MAR06495 | 3-carboxy-alpha-chromanol + UDP-glucuronate => alpha-CEHC-glucuronide + UDP | cytosol | 2.4.1.17 | UGT2B10 or UGT2A3 or UGT2B28 or UGT3A1 or UGT2B4 or UGT1A6 or UGT3A2 or UGT2B7 or UGT2A1 or UGT2B15 or UGT2B17 or UGT2B11 or UGT1A5 or UGT1A9 or UGT1A1 or UGT1A8 or UGT1A10 or UGT1A3 or UGT1A7 or UGT1A4 | 10191290
MAR06496 | alpha-CEHC-glucuronide + H2O => 3-carboxy-alpha-chromanol + glucuronate + H+ | cytosol | 3.2.1.31 | KL or GUSB | 10191290, 11818531, 11087858, 10690708

Genes: CYP4F11, CYP4F22, CYP4F2, CYP4F8, CYP4F3, ACAA1, HSD17B10, HADHA, ACOX3, ACOT7, ACOT8, ACOT2, ECHS1, SLC27A1, HSD17B4, BAAT, HADHB, HADH, SLC27A2, SLC27A3, AASDH, ACOX1, ACSF2, SLC27A4, ACAA2, ACSF3, ACOT4, ACOT1, AMACR, DECR1, ECI1, ECI2, DECR2, UGT2B10, UGT2A3, UGT2B28, UGT3A1, UGT2B4, UGT1A6, UGT3A2, UGT2B7, UGT2A1, UGT2B15, UGT2B17, UGT2B11, UGT1A5, UGT1A9, UGT1A1, UGT1A8, UGT1A10, UGT1A3, UGT1A7, UGT1A4, KL, GUSB